One subsystem of blankName (saracardoso/Metabolic_Models), a genome-scale metabolic model of Homo sapiens: 120 reactions and 134 genes.

- H+ + palmitoyl-CoA + serine => 3-dehydrosphinganine + CO2 + CoA in the cytosol. MAR00738 (EC 2.3.1.50), encoded by SPTLC1 and SPTLC2 and SPTLC3. PMID 17023427, 9363775, 17331073, 11242114, 10722674, 12704216, 1317856.
- 3-dehydrosphinganine + H+ + NADPH => NADP+ + sphinganine in the cytosol. MAR00741 (EC 1.1.1.102), encoded by KDSR. PMID 15328338, 1317856.
- ATP + sphinganine => ADP + H+ + sphinganine-1-phosphate in the cytosol. MAR00744 (EC 2.7.1.91), encoded by SPHK2 or DBP or SPHK1. PMID 10947957, 10751414, 10802064, 11410609, 2061324.
- H2O + sphinganine-1-phosphate => Pi + sphinganine in the cytosol. MAR00746 (EC 3.1.3.4), encoded by PLPP1 or LPIN2 or LPIN3 or LPIN1 or PLPP2 or PLPP3. PMID 12411432, 12815058, 7575445. Closed in the default model.
- sphinganine + acyl-CoA pool => CoA + dihydroceramide pool + H+ in the cytosol. MAR00750 (EC 2.3.1.24), encoded by CERS4 or CERS5 or CERS2 or CERS3 or CERS6 or CERS1. PMID 16793762, 16100120, 18165233, 1317856, 9655376.
- dihydroceramide pool + H2O <=> sphinganine + fatty acid pool in the cytosol. MAR00753 (EC 3.5.1.23), encoded by ACER3 or ASAH1 or ACER1 or ACER2 or ASAH2. PMID 12133002, 4475632, 5810070.
- dihydroceramide pool + H+ + NADPH + O2 => ceramide pool + 2 H2O + NADP+ in the cytosol. MAR00754 (EC 1.14.-.-), encoded by DEGS1 or DEGS2. PMID 11937514, 9188692, 16137923, 9312549, 9677340, 8449895, 10880336, 10722759, 11937514, 8449895, 11937514, 10722759, 11937514, 8449895, 10880336, 10722759, 10880336. Closed in the default model.
- ceramide pool + PC-LD pool => 1,2-diacylglycerol-LD-PC pool + SM pool in the cytosol. MAR00736 (EC 2.7.8.27), encoded by SGMS2 or SGMS1. PMID 17449912, 14685263, 19233134, 4339164, 4817756, 17982138.
- H2O + SM pool => ceramide pool + H+ + phosphocholine in the cytosol. MAR00795 (EC 3.1.4.12), encoded by SMPD3 or SMPD2 or SMPD4 or SMPD1 or ENPP7. PMID 10823942, 12885774, 37279. Closed in the default model.
- ceramide pool + CoA + H+ => sphingosine + acyl-CoA pool in the cytosol. MAR00758 (EC 2.3.1.24), encoded by CERS4 or CERS5 or CERS2 or CERS3 or CERS6 or CERS1. PMID 17713573, 1317856, 9655376.
- ATP + sphingosine => ADP + H+ + sphingosine-1-phosphate in the cytosol. MAR00773 (EC 2.7.1.91), encoded by SPHK2 or DBP or SPHK1. PMID 10947957, 10751414, 10802064, 11410609, 2061324.
- H2O + sphingosine-1-phosphate => Pi + sphingosine in the cytosol. MAR00775 (EC 3.1.3.4), encoded by PLPP1 or LPIN2 or LPIN3 or LPIN1 or PLPP2 or PLPP3. PMID 9705349. Closed in the default model.
- sphingosine-1-phosphate => ethanolamine-phosphate + hexadecenal in the cytosol. MAR00779 (EC 4.1.2.27), encoded by SGPL1. PMID 18558101, 11018465, 2061324, 5432798. Closed in the default model.
- ethanolamine-phosphate + hexadecanal => sphinganine-1-phosphate in the cytosol. MAR00748 (EC 4.1.2.27), encoded by SGPL1. PMID 8558101, 11018465, 2061324, 5432798. Closed in the default model.
- H+ + hexadecenal + NADPH => hexadecanal + NADP+ in the cytosol. MAR00781 (EC 1.3.1.27), no gene assigned. Closed in the default model.
- ATP + ceramide pool => ADP + ceramide-1P pool + H+ in the cytosol. MAR00760 (EC 2.7.1.138), encoded by CERK. PMID 11956206.
- ceramide-1P pool + H2O => ceramide pool + Pi in the cytosol. MAR00767 (EC 3.1.3.4), encoded by PLPP1 or LPIN2 or PLPPR2 or PLPPR4 or PLPPR3 or LPIN3 or LPIN1 or PLPP2 or PLPP5 or PLPP3 or PLPP4. PMID 8403799.
- ceramide pool + UDP-glucose => glucosylceramide pool + H+ + UDP in the cytosol. MAR00761 (EC 2.4.1.80), encoded by UGCG. PMID 10856719.
- glucosylceramide pool + H2O => ceramide pool + glucose in the cytosol. MAR00762 (EC 3.2.1.45), encoded by GBA2 or GBA1 or GBA3. PMID 12133002, 4475632, 5810070. Closed in the default model.
- ceramide pool [extracellular] <=> ceramide pool [cytosol]. Ceramide Diffusion, no gene assigned.
- H2O + SM pool => sphingosylphosphorylcholine + fatty acid pool in the cytosol. MAR08245, no gene assigned. Closed in the default model.
- H2O + sphingosylphosphorylcholine => H+ + phosphocholine + sphingosine in the cytosol. MAR08246 (EC 3.1.4.12), encoded by SMPD3 or SMPD2 or SMPD4 or SMPD1 or ENPP7. Closed in the default model.
- dihydroceramide pool + NADP+ => ceramide pool + H+ + NADPH in the cytosol. MAR08219, encoded by DEGS1 or DEGS2. Closed in the default model.
- dihydroceramide pool + FAD => ceramide pool + FADH2 in the cytosol. MAR08220, encoded by DEGS1 or DEGS2. Closed in the default model.
- dihydroceramide pool + H+ + NADH + O2 => ceramide pool + 2 H2O + NAD+ in the cytosol. RE2675C, no gene assigned. PMID 10722759, 10880336, 11937514, 8449895.
- CDP-choline + ceramide pool <=> CMP + H+ + SM pool in the endoplasmic reticulum. MAR00763 (EC 2.7.8.3), no gene assigned. PMID 10856719, 13610834.
- H2O + sphingosine-1-phosphate => Pi + sphingosine in the extracellular. MAR00783 (EC 3.1.3.4), encoded by PLPP1 or PLPP2 or PLPP3. PMID 9705349. Closed in the default model.
- glucosylceramide pool + UDP-galactose => H+ + LacCer pool + UDP in the Golgi apparatus. MAR08147 (EC 2.4.1.-), encoded by B3GNT3. Closed in the default model.
- LacCer pool + UDP-galactose => globotriaosylceramide + H+ + UDP in the Golgi apparatus. MAR08148 (EC 2.4.1.228), encoded by A4GALT. Closed in the default model.
- globotriaosylceramide + UDP-N-acetyl-D-galactosamine => globoside + H+ + UDP in the Golgi apparatus. MAR08149 (EC 2.4.1.79), encoded by B3GALNT1. Closed in the default model.
- globoside + UDP-galactose => galactosylgloboside + H+ + UDP in the Golgi apparatus. MAR08150 (EC 2.4.1.-), encoded by B3GALT5. Closed in the default model.
- galactosylgloboside + UDP-N-acetylglucosamine => glcnac-gal-globoside + H+ + UDP in the Golgi apparatus. MAR08151 (EC 2.4.1.-), encoded by B3GNT3. Closed in the default model.
- glcnac-gal-globoside + UDP-galactose => gal-glcnac-gal-globoside + H+ + UDP in the Golgi apparatus. MAR08152 (EC 2.4.1.-), encoded by B3GNT3. Closed in the default model.
- CMP-N-acetylneuraminate + galactosylgloboside => CMP + H+ + sialyl-galactosylgloboside in the Golgi apparatus. MAR08155 (EC 2.4.99.4), encoded by ST3GAL1 or ST3GAL4 or ST3GAL2. Closed in the default model.
- CMP-N-acetylneuraminate + sialyl-galactosylgloboside => CMP + H+ + sialyl(1,3)-sialyl(2,6)-galactosylgloboside in the Golgi apparatus. MAR08156 (EC 2.4.99.-), encoded by ST6GALNAC2. Closed in the default model.
- CMP-N-acetylneuraminate + sialyl-galactosylgloboside => CMP + H+ + sialyl(2,3)-sialyl(2,6)-galactosylgloboside in the Golgi apparatus. MAR08159 (EC 2.4.99.-), encoded by ST6GALNAC2. Closed in the default model.
- CMP-N-acetylneuraminate + sialyl-galactosylgloboside => CMP + disialylgalactosylgloboside + H+ in the Golgi apparatus. MAR08162 (EC 2.4.99.8), encoded by ST8SIA1. Closed in the default model.
- galactosylgloboside + GDP-L-fucose => fucosyl-galactosylgloboside + GDP + H+ in the Golgi apparatus. MAR08221 (EC 2.4.1.69), encoded by FUT1 or FUT2. Closed in the default model.
- globoside + N-acetylgalactosamine => beta-GalNAc-globoside + H2O in the Golgi apparatus. MAR08194 (EC 2.4.1.-), encoded by B3GNT3. Closed in the default model.
- globoside + UDP-N-acetyl-D-galactosamine => alpha-GalNAc-globoside + H+ + UDP in the Golgi apparatus. MAR08198 (EC 2.4.1.88), encoded by GBGT1. Closed in the default model.
- globotriaosylceramide + UDP-galactose => galthcrm heparan sulfate + H+ + UDP in the Golgi apparatus. MAR08249 (EC 2.4.1.-), encoded by B3GNT3. Closed in the default model.
- galthcrm heparan sulfate + UDP-galactose => galgalthcrm heparan sulfate + H+ + UDP in the Golgi apparatus. MAR08250 (EC 2.4.1.-), encoded by B3GNT3. Closed in the default model.
- galgalthcrm heparan sulfate + UDP-galactose => galgalgalthcrm heparan sulfate + H+ + UDP in the Golgi apparatus. MAR08251 (EC 2.4.1.-), encoded by B3GNT3. Closed in the default model.
- LacCer pool + UDP-N-acetyl-D-galactosamine => GA2 + H+ + UDP in the Golgi apparatus. MAR08165 (EC 2.4.1.92), encoded by B4GALNT1. Closed in the default model.
- GA2 + UDP-galactose => GA1 + H+ + UDP in the Golgi apparatus. MAR08166 (EC 2.4.1.62), encoded by B3GALT4.
- CMP-N-acetylneuraminate + GA1 => CMP + GM1b + H+ in the Golgi apparatus. MAR08167 (EC 2.4.99.4), encoded by ST3GAL1 or ST3GAL4 or ST3GAL2.
- CMP-N-acetylneuraminate + GM1b => CMP + GD1alpha + H+ in the Golgi apparatus. MAR08168 (EC 2.4.99.-, 2.4.99.7), encoded by ST6GALNAC5 or ST6GALNAC4 or ST6GALNAC6 or ST6GALNAC3. Closed in the default model.
- CMP-N-acetylneuraminate + GD1alpha => CMP + GT1aalpha + H+ in the Golgi apparatus. MAR08169 (EC 2.4.99.-), encoded by ST6GALNAC2. Closed in the default model.
- CMP-N-acetylneuraminate + GT1aalpha => CMP + GQ1balpha + H+ in the Golgi apparatus. MAR08170 (EC 2.4.99.-), encoded by ST6GALNAC2.
- CMP-N-acetylneuraminate + GM1b => CMP + GD1c + H+ in the Golgi apparatus. MAR08171 (EC 2.4.99.-), encoded by ST8SIA5. PMID 9199191.
- CMP-N-acetylneuraminate + GA2 => CMP + GM2alpha + H+ in the Golgi apparatus. MAR08172 (EC 2.4.99.-), encoded by ST6GALNAC2. Closed in the default model.
- GM2alpha + UDP-galactose => GM1alpha + H+ + UDP in the Golgi apparatus. MAR08173 (EC 2.4.1.-), encoded by B3GNT3. Closed in the default model.
- CMP-N-acetylneuraminate + GM1alpha => CMP + GD1beta + H+ in the Golgi apparatus. MAR08174 (EC 2.4.99.-), encoded by ST6GALNAC2. Closed in the default model.
- CMP-N-acetylneuraminate + LacCer pool => CMP + GM3 + H+ in the Golgi apparatus. MAR08184 (EC 2.4.99.9), encoded by ST3GAL5. Closed in the default model.
- CMP-N-acetylneuraminate + GM3 => CMP + GD3 + H+ in the Golgi apparatus. MAR08179, encoded by ST8SIA1. Closed in the default model.
- CMP-N-acetylneuraminate + GD3 => CMP + GT3 + H+ in the Golgi apparatus. MAR08180 (EC 2.4.99.-), encoded by ST8SIA5. PMID 9199191. Closed in the default model.
- GT3 + UDP-N-acetyl-D-galactosamine => GT2 + H+ + UDP in the Golgi apparatus. MAR08192 (EC 2.4.1.92), encoded by B4GALNT1. Closed in the default model.
- GT2 + UDP-galactose => GT1c + H+ + UDP in the Golgi apparatus. MAR08187 (EC 2.4.1.62), encoded by B3GALT4. Closed in the default model.
- CMP-N-acetylneuraminate + GT1c => CMP + GQ1c + H+ in the Golgi apparatus. MAR08176 (EC 2.4.99.-), encoded by ST6GALNAC2. Closed in the default model.
- CMP-N-acetylneuraminate + GQ1c => CMP + GP1c + H+ in the Golgi apparatus. MAR08177 (EC 2.4.99.-), encoded by ST8SIA5. PMID 1606358. Closed in the default model.
- CMP-N-acetylneuraminate + GQ1c => CMP + GP1calpha + H+ in the Golgi apparatus. MAR08183 (EC 2.4.99.-), encoded by ST8SIA5. Closed in the default model.
- acetyl-CoA + GT3 => 9-O-acetylated-GT3 + CoA in the Golgi apparatus. MAR08228, encoded by SLC33A1. Closed in the default model.
- GD3 + UDP-N-acetyl-D-galactosamine => GD2 + H+ + UDP in the Golgi apparatus. MAR08191 (EC 2.4.1.92), encoded by B4GALNT1.
- GD2 + UDP-galactose => GD1b + H+ + UDP in the Golgi apparatus. MAR08186 (EC 2.4.1.62), encoded by B3GALT4.
- CMP-N-acetylneuraminate + GD1b => CMP + GT1b + H+ in the Golgi apparatus. MAR08189 (EC 2.4.99.4), encoded by ST3GAL1 or ST3GAL4 or ST3GAL2.
- CMP-N-acetylneuraminate + GT1b => CMP + GQ1balpha + H+ in the Golgi apparatus. MAR08178 (EC 2.4.99.-), encoded by ST6GALNAC6.
- CMP-N-acetylneuraminate + GT1b => CMP + GQ1b + H+ in the Golgi apparatus. MAR08181 (EC 2.4.99.-), encoded by ST8SIA5. PMID 9199191. Closed in the default model.
- acetyl-CoA + GD3 => 9-O-acetylated-GD3 + CoA in the Golgi apparatus. MAR08226, encoded by SLC33A1. Closed in the default model.
- GM3 + UDP-N-acetyl-D-galactosamine => GM2 + H+ + UDP in the Golgi apparatus. MAR08190 (EC 2.4.1.92), encoded by B4GALNT1. Closed in the default model.
- GM2 + UDP-galactose => GM1 + H+ + UDP in the Golgi apparatus. MAR08185 (EC 2.4.1.62), encoded by B3GALT4.
- CMP-N-acetylneuraminate + GM1 => CMP + GD1a + H+ in the Golgi apparatus. MAR08188 (EC 2.4.99.4), encoded by ST3GAL1 or ST3GAL4 or ST3GAL2.
- CMP-N-acetylneuraminate + GD1a => CMP + GT1aalpha + H+ in the Golgi apparatus. MAR08175 (EC 2.4.99.-), encoded by ST6GALNAC6.
- CMP-N-acetylneuraminate + GD1a => CMP + GT1a + H+ in the Golgi apparatus. MAR08182 (EC 2.4.99.-), encoded by ST8SIA5. PMID 9199191. Closed in the default model.
- beta-GalNAc-globoside + H+ + UDP => globoside + UDP-N-acetyl-D-galactosamine in the lysosome. MAR08197, no gene assigned. Closed in the default model.
- alpha-GalNAc-globoside + H+ + UDP => globoside + UDP-N-acetyl-D-galactosamine in the lysosome. MAR08201 (EC 3.2.1.49), encoded by NAGA. Closed in the default model.
- H2O + LacCer pool => galactose + glucosylceramide pool in the lysosome. MAR00786 (EC 3.2.1.23), encoded by LCT and GLB1L and GLB1 and TMPPE. Closed in the default model.
- D-galactosyl-N-acylsphingosine + PAPS => H+ + PAP + sulfatide galactocerebroside in the Golgi apparatus. MAR08206 (EC 2.8.2.11), encoded by GAL3ST1. Closed in the default model.
- H2O + sulfatide galactocerebroside => D-galactosyl-N-acylsphingosine + H+ + sulfate in the lysosome. MAR08209, encoded by ARSA. Closed in the default model.
- D-galactosyl-N-acylsphingosine + H2O => ceramide pool + galactose in the lysosome. MAR08210 (EC 3.2.1.46), encoded by GALC. Closed in the default model.
- ceramide pool + H2O => sphingosine + fatty acid pool in the lysosome. MAR08211, encoded by ASAH1.
- digalactosylceramide + PAPS => digalactosylceramidesulfate + H+ + PAP in the Golgi apparatus. MAR08212 (EC 2.8.2.11), encoded by GAL3ST1. Closed in the default model.
- digalactosylceramide + H2O => D-galactosyl-N-acylsphingosine + galactose in the lysosome. MAR08217 (EC 3.2.1.22), encoded by GLA. Closed in the default model.
- acetyl-CoA + GD3 => 9-O-acetylated-GD3 + CoA in the cytosol. MAR08224, encoded by SLC33A1.
- acetyl-CoA + GT3 => 9-O-acetylated-GT3 + CoA in the cytosol. MAR08227, encoded by SLC33A1. Closed in the default model.
- H2O + sphinganine-1-phosphate => Pi + sphinganine in the endoplasmic reticulum. MAR08233 (EC 3.1.3.-), encoded by SGPP1. Closed in the default model.
- H2O + sphingosine-1-phosphate => Pi + sphingosine in the endoplasmic reticulum. MAR08235 (EC 3.1.3.-), encoded by SGPP1. Closed in the default model.
- H2O + sphingosine-1-phosphate => ethanolamine-phosphate + H+ + palmitate in the endoplasmic reticulum. MAR08238 (EC 4.1.2.27), encoded by SGPL1. Closed in the default model.
- ceramide pool + UDP-glucose => glucosylceramide pool + H+ + UDP in the endoplasmic reticulum. MAR08248 (EC 2.4.1.80), encoded by UGCG.
- glucosylceramide pool + UDP-galactose => H+ + LacCer pool + UDP in the endoplasmic reticulum. MAR00765 (EC 2.4.1.-), encoded by GLT8D1 or B4GALT7 or PIGV or PIGB or POMGNT1 or B4GALT1 or UGGT2 or GALNTL5 or GALNT7 or B4GALT2 or A4GNT or B4GALT6 or PIGZ or GLT8D2 or B4GALT4 or GCNT7 or STT3A or UGGT1 or B4GALNT3 or PIGM or OGT or GBGT1 or B3GNT7 or B4GALT5 or B4GALT3 or B3GALT2 or B3GALNT2 or POGLUT1 or STT3B or B4GALNT2 or MGAT5B or B3GNT2 or B3GALT1 or FUT9 or POFUT3 or QTGAL or B3GNT4 or B3GNT5 or B3GNT8 or B3GNT3 or FUT7 or B4GALNT4 or B3GALT5 or B3GLCT or ALG1L1P or FUT4 or POFUT4 or B3GNT6 or GLT6D1 or MGAT4D or B3GNT9 or ALG1L2. PMID 10856719.
- UDP-N-acetyl-D-galactosamine + Galactosyl Glucosyl Ceramide => GA2 + H+ + UDP in the Golgi apparatus. Beta-1, 4 N-Acetylgalactosaminyltransferase (EC 2.4.1.92), encoded by B4GALNT1. PMID 1601877, 8702839.
- H2O + Ganglioside Gm1 => galactose + GM2 in the lysosome. Beta-Galactosidase, Lysosomal, encoded by CTSA or GALNS or GLB1 or GM2A or PSAP or NEU1. Closed in the default model.
- GM2 + H2O => GM3 + N-acetylgalactosamine in the lysosome. Hexosaminidase A, Lysosomal, encoded by HEXB and GM2A and HEXA.
- GM3 + H2O => N-acetylneuraminate + Galactosyl Glucosyl Ceramide in the lysosome. Sialidase, Lysosomal (Neu1), encoded by CTSA and GALNS and GLB1 and NEU1.
- H2O + GA1 => galactose + GA2 in the lysosome. Beta-Galactosidase, Lysosomal, encoded by CTSA or GALNS or GLB1 or GM2A or PSAP or NEU1.
- H2O + GA2 => N-acetylgalactosamine + Galactosyl Glucosyl Ceramide in the lysosome. Hexosaminidase A;Lysosomal Or Hexosaminidase B;Lysosomal, encoded by (HEXB and GM2A and HEXA) or (HEXB and GM2A).
- H2O + GD1b => galactose + GD2 in the lysosome. Beta-Galactosidase, Lysosomal, encoded by GLB1.
- H2O + GD2 => N-acetylgalactosamine + GD3 in the lysosome. Hexosaminidase A, Lysosomal, encoded by HEXB and HEXA.
- globotriaosylceramide + H2O => galactose + Galactosyl Glucosyl Ceramide in the lysosome. Alpha-Galactosidase, Lysosomal, encoded by GLA and PSAP.
- GD1a + H2O => N-acetylneuraminate + Ganglioside Gm1 in the cytosol. Sialidase, Cytosol (Neu2), encoded by NEU2. Closed in the default model.
- H2O + Ganglioside Gm1 => GA1 + N-acetylneuraminate in the cytosol. Sialidase, Cytosol (Neu2), encoded by NEU2. Closed in the default model.
- GD1b + H2O => N-acetylneuraminate + Ganglioside Gm1 in the cytosol. Sialidase, Cytosol (Neu2), encoded by NEU2. Closed in the default model.
- GD1c + H2O => N-acetylneuraminate + GM1b in the extracellular. Sialidase, Plasma Membrane (Neu3), no gene assigned.
- H2O + GM1b => N-acetylneuraminate + GA1 in the extracellular. Sialidase, Plasma Membrane (Neu3), encoded by NEU3.
- H2O + GD1a => N-acetylneuraminate + Ganglioside Gm1 in the extracellular. Sialidase, Plasma Membrane (Neu3), encoded by NEU3. Closed in the default model.
- GQ1b + H2O => N-acetylneuraminate + GT1b in the extracellular. Sialidase, Plasma Membrane (Neu3), encoded by NEU3. Closed in the default model.
- H2O + GT1b => N-acetylneuraminate + GD1b in the extracellular. Sialidase, Plasma Membrane (Neu3), encoded by NEU3. Closed in the default model.
- H2O + GD1b => N-acetylneuraminate + Ganglioside Gm1 in the extracellular. Sialidase, Plasma Membrane (Neu3), encoded by NEU3. Closed in the default model.
- H2O + GD2 => GM2 + N-acetylneuraminate in the extracellular. Sialidase, Plasma Membrane (Neu3), encoded by NEU3. Closed in the default model.
- H2O + GM2 => N-acetylgalactosamine + GM3 in the extracellular. Hexosaminidase A, Plasma Membrane, encoded by HEXB and GM2A and HEXA.
- H2O + GM3 => N-acetylneuraminate + Galactosyl Glucosyl Ceramide in the extracellular. Sialidase, Plasma Membrane (Neu3), encoded by NEU3.
- H2O + Galactosyl Glucosyl Ceramide => galactose + glucosylceramide pool in the extracellular. Beta-Galactosidase, Plasma Membrane, encoded by GLB1.
- galactose + glucosylceramide pool => H2O + LacCer pool in the extracellular. MAR00766 (EC 3.2.1.23), encoded by LCT or GLB1L or GLB1. PMID 12133002, 4475632, 5810070. Closed in the default model.
- glucosylceramide pool + H2O => glucose + ceramide pool in the extracellular. Beta-Glucosidase, Plasma Membrane (Gba2), encoded by GBA2. Closed in the default model.
- PC-LD pool + ceramide pool => SM pool + 1,2-diacylglycerol-LD-PC pool in the extracellular. Sphingomyelin Synthase 2, encoded by SGMS2.
- GM3 + CMP-N-acetylneuraminate => CMP + H+ + GD3 in the extracellular. Alpha-N-Acetylneuraminate Alpha-2, 8-Sialyltransferase, encoded by ST8SIA4.
- H2O + GD3 => N-acetylneuraminate + GM3 in the extracellular. Sialidase, Plasma Membrane (Neu3), encoded by NEU3. Closed in the default model.
- ceramide pool + PC-LD pool => SM pool + 1,2-diacylglycerol-LD-PC pool in the Golgi apparatus. MAR00735 (EC 2.7.8.27), encoded by SGMS2 or SGMS1. PMID 17449912, 14976195, 14685263, 4339164, 4817756. Closed in the default model.
- H2O + SM pool => ceramide pool + H+ + phosphocholine in the Golgi apparatus. MAR08242 (EC 3.1.4.12), encoded by SMPD3. Closed in the default model.
- ceramide pool + PC-LD pool => SM pool + 1,2-diacylglycerol-LD-PC pool in the nucleus. Sphingomyelin Synthase, no gene assigned. Closed in the default model.
- H2O + SM pool => H+ + ceramide pool + phosphocholine in the nucleus. Neutral Sphingomyelinase, encoded by SMPD3. Closed in the default model.

Genes: SGMS2, SGMS1, SPTLC1, SPTLC2, SPTLC3, KDSR, SPHK2, DBP, SPHK1, PLPP1, LPIN2, LPIN3, LPIN1, PLPP2, PLPP3, SGPL1, CERS4, CERS5, CERS2, CERS3, CERS6, CERS1, ACER3, ASAH1, ACER1, ACER2, ASAH2, DEGS1, DEGS2, CERK, UGCG, GBA2, GBA1, GBA3, GLT8D1, B4GALT7, PIGV, PIGB, POMGNT1, B4GALT1, UGGT2, GALNTL5, GALNT7, B4GALT2, A4GNT, B4GALT6, PIGZ, GLT8D2, B4GALT4, GCNT7, STT3A, UGGT1, B4GALNT3, PIGM, OGT, GBGT1, B3GNT7, B4GALT5, B4GALT3, B3GALT2, B3GALNT2, POGLUT1, STT3B, B4GALNT2, MGAT5B, B3GNT2, B3GALT1, FUT9, POFUT3, QTGAL, B3GNT4, B3GNT5, B3GNT8, B3GNT3, FUT7, B4GALNT4, B3GALT5, B3GLCT, ALG1L1P, FUT4, POFUT4, B3GNT6, GLT6D1, MGAT4D, B3GNT9, ALG1L2, LCT, GLB1L, GLB1, PLPPR2, PLPPR4, PLPPR3, PLPP5, PLPP4, SMPD3, SMPD2, SMPD4, SMPD1, ENPP7, A4GALT, B3GALNT1, ST3GAL1, ST3GAL4, ST3GAL2, ST6GALNAC2, ST8SIA1, B4GALNT1, B3GALT4, ST6GALNAC5, ST6GALNAC4, ST6GALNAC6, ST6GALNAC3, ST8SIA5, ST3GAL5, NAGA, TMPPE, GAL3ST1, ARSA, GALC, GLA, FUT1, FUT2, SLC33A1, SGPP1, CTSA, GALNS, GM2A, PSAP, NEU1, HEXB, HEXA, NEU2, NEU3, ST8SIA4

Subsystem: Sphingolipid metabolism